One subsystem of 29354.0 (lanl/friendlyNets), a genome-scale metabolic model of Lacrimispora celerecrescens: 23 reactions and 32 genes.
The model file names no subsystems; reactions are grouped by the subsystem or pathway that their identifiers have in BiGG, VMH, KEGG or MetaCyc, so a group may be only a fragment of its pathway.

- Acetyl-CoA + L-Serine -> CoA + O-Acetyl-L-serine in the cytosol. acetyl-CoA:L-serine O-acetyltransferase (EC 2.3.1.30), encoded by MBE7719646.1.
- H2S + O-Acetyl-L-serine -> Acetate + L-Cysteine in the cytosol. O3-acetyl-L-serine:hydrogen-sulfide 2-amino-2-carboxyethyltransferase (EC 2.5.1.47, 2.5.1.65), encoded by MBE7719167.1 or MBE7718363.1 or MBE7721318.1 or MBE7719474.1.
- L-Cysteine + O-Acetyl-L-homoserine <-> Acetate + H+ + Cystathionine in the cytosol. O-Acetyl-L-homoserine succinate-lyase (adding cysteine) (EC 2.5.1.48), encoded by MBE7719477.1.
- L-Cysteine + O-Acetyl-L-homoserine <-> (2R)-2-azaniumyl-4-{[(2R)-2-azaniumyl-2-carboxylatoethyl]sulfanyl}butanoate + Acetate + H+ in the cytosol. RXN-721, encoded by MBE7719477.1.
- L-Cysteine + O-Succinyl-L-homoserine <-> Succinate + H+ + (2R)-2-azaniumyl-4-{[(2R)-2-azaniumyl-2-carboxylatoethyl]sulfanyl}butanoate in the cytosol. O-Succinyl-L-homoserine succinate-lyase (adding cysteine) (EC 2.5.1.48, 4.2.99.9), encoded by MBE7719477.1 or MBE7718355.1 or MBE7717992.1 or MBE7718180.1 or MBE7719480.1.
- 2-Oxoglutarate + L-Cysteine <-> Mercaptopyruvate + L-Glutamate in the cytosol. L-Cysteine:2-oxoglutarate aminotransferase (EC 2.6.1.1, 2.6.1.3), encoded by MBE7719785.1 or MBE7721268.1 or MBE7720561.1 or MBE7720239.1 or MBE7719961.1 or MBE7721653.1 or MBE7719400.1.
- NAD + 2 L-Cysteine -> NADH + H+ + L-Cystine in the cytosol. L-cysteine:NAD+ oxidoreductase (EC 1.8.1.6), no gene assigned.
- H2O + S-Adenosyl-homocysteine <-> Adenine + S-Ribosylhomocysteine in the cytosol. S-Adenosyl-L-homocysteine homocysteinylribohydrolase (EC 3.2.2.9), encoded by MBE7722359.1 or MBE7718370.1.
- 5-Methylthioadenosine + H2O <-> Adenine + 5-Methylthio-D-ribose in the cytosol. Methylthioadenosine methylthioribohydrolase (EC 3.2.2.16, 3.2.2.9), encoded by (MBE7722359.1 or MBE7718370.1) and (MBE7722359.1 or MBE7718370.1).
- ATP + 5-Methylthio-D-ribose -> ADP + H+ + methylthioribose-1-phosphate in the cytosol. ATP:S5-methyl-5-thio-D-ribose 1-phosphotransferase (EC 2.7.1.100), encoded by MBE7722200.1.
- methylthioribose-1-phosphate <-> methylthioribulose-1-phosphate in the cytosol. 5-Methylthio-5-deoxy-D-ribose-1-phosphate ketol-isomerase (EC 5.3.1.23), encoded by MBE7722199.1.
- D-Cysteine + H2O <-> NH3 + Pyruvate + H+ + H2S in the cytosol. D-cysteine sulfide-lyase (deaminating; pyruvate-forming) (EC 4.4.1.15), encoded by MBE7718243.1.
- O-Succinyl-L-homoserine + H2S -> Succinate + Homocysteine in the cytosol. O4-succinyl-L-homoserine:hydrogen sulfide S-(3-amino-3-carboxypropyl)transferase (EC 2.5.1.-, 2.5.1.48), encoded by MBE7719477.1 or MBE7718355.1 or MBE7717992.1 or MBE7718180.1 or MBE7719480.1.
- Homocysteine + 5-Methyltetrahydropteroyltri-L-glutamate <-> L-Methionine + Tetrahydropteroyltri-L-glutamate in the cytosol. 5-Methyltetrahydropteroyltri-L-glutamate:L-homocysteine S-methyltransferase (EC 2.1.1.14), encoded by MBE7720117.1 or MBE7719835.1.
- H2O + ATP + L-Methionine -> Phosphate + PPi + S-Adenosyl-L-methionine + H+ in the cytosol. ATP:L-methionine S-adenosyltransferase (EC 2.5.1.6), encoded by MBE7719841.1.
- H2O + L-Methionine + trdox <-> L-Methionine S-oxide + trdrd in the cytosol. L-methionine:oxidized-thioredoxin S-oxidoreductase (EC 1.8.4.13, 1.8.4.14), encoded by MBE7720709.1 or MBE7719996.1.
- O-Acetyl-L-homoserine + H2S2O3 + trdrd -> Acetate + H+ + Sulfite + Homocysteine + trdox in the cytosol. O-acetyl-L-homoserine acetate-lyase (L-homocysteine forming), encoded by MBE7718355.1 or MBE7717992.1 or MBE7718180.1 or MBE7719480.1.
- Homocysteine + 5-Methyltetrahydrofolate <-> L-Methionine + Tetrahydrofolate in the cytosol. 5-Methyltetrahydrofolate:L-homocysteine S-methyltransferase (EC 2.1.1.13), encoded by MBE7718517.1 or MBE7718516.1.
- H2O + S-Adenosyl-homocysteine <-> Homocysteine + Adenosine in the cytosol. S-Adenosyl-L-homocysteine hydrolase (EC 3.3.1.1), encoded by MBE7718718.1.
- H2S + O-Acetyl-L-homoserine -> Acetate + Homocysteine in the cytosol. O-acetyl-L-homoserine:hydrogen sulfide S-(3-amino-3-carboxypropyl)transferase (EC 2.5.1.49, 4.2.99.10), encoded by MBE7718355.1 or MBE7717992.1 or MBE7718180.1 or MBE7719480.1.
- S-Adenosylmethioninamine + Putrescine -> H+ + 5-Methylthioadenosine + Spermidine in the cytosol. S-Adenosylmethioninamine:putrescine 3-aminopropyltransferase (EC 2.5.1.16), encoded by MBE7719639.1.
- Succinyl-CoA + L-Homoserine -> CoA + O-Succinyl-L-homoserine in the cytosol. Succinyl-CoA:L-homoserine O-succinyltransferase (EC 2.3.1.46), encoded by MBE7720070.1.
- H2O + O-Succinyl-L-homoserine -> NH3 + Succinate + H+ + 2-Oxobutyrate in the cytosol. O-Succinyl-L-homoserine succinate-lyase (deaminating; 2-oxobutanoate-forming) (EC 2.5.1.48, 4.3.1.-), encoded by MBE7719477.1.

Genes: MBE7719646.1, MBE7722359.1, MBE7718370.1, MBE7719167.1, MBE7718363.1, MBE7721318.1, MBE7719474.1, MBE7722199.1, MBE7719477.1, MBE7718355.1, MBE7717992.1, MBE7718180.1, MBE7719480.1, MBE7720117.1, MBE7719835.1, MBE7718243.1, MBE7719841.1, MBE7719785.1, MBE7721268.1, MBE7720561.1, MBE7720239.1, MBE7719961.1, MBE7721653.1, MBE7719400.1, MBE7722200.1, MBE7720709.1, MBE7719996.1, MBE7718517.1, MBE7718516.1, MBE7719639.1, MBE7718718.1, MBE7720070.1

Subsystem: Cysteine and methionine metabolism